phytyl diphosphate biosynthesis in an organism or community that the file does not name
Subsystem of PstKB (ampinzonv/PstKB), a genome-scale metabolic model of an organism or community that the file does not name. It holds 3 reactions.
The model file names no subsystems; reactions are grouped by the subsystem or pathway that their identifiers have in BiGG, VMH, KEGG or MetaCyc, so a group may be only a fragment of its pathway.

reaction | equation | compartment | EC | gene rule | PMID
rxn14142_d0: dihydrogeranylgeranyl-diphosphate:NADP+ oxidoreductase | H+ + NADPH + Geranylgeranyl diphosphate => NADP + Dihydrogeranylgeranyl diphosphate | d0 | 1.3.1.- | - | -
rxn14094_d0: tetrahydrogeranylgeranyl-diphosphate:NADP+ oxidoreductase | H+ + NADPH + Dihydrogeranylgeranyl diphosphate => NADP + Tetrahydrogeranylgeranyl diphosphate | d0 | 1.3.1.- | - | -
rxn14261_d0: phytyl-diphosphate:NADP+ oxidoreductase | H+ + NADPH + Tetrahydrogeranylgeranyl diphosphate => NADP + Phytyl diphosphate | d0 | 1.3.1.- | - | -